One subsystem of filtered-Reactions.tbl (DriesClose/Validation-PaRMMoSaHN), a genome-scale metabolic model of an organism or community that the file does not name: 15 reactions and 4 genes.

- H2O + CELB => 2 beta-D-Glucose in the cytosol. cellobiose glucohydrolase (EC 3.2.1.21), encoded by OCPOBL_15710 or OCPOBL_19785 or OCPOBL_20655 or OCPOBL_24175.
- H2O + CELB => 2 D-Glucose in the cytosol. cellobiose glucohydrolase (EC 3.2.1.21), encoded by OCPOBL_15710 or OCPOBL_19785 or OCPOBL_20655 or OCPOBL_24175.
- H2O + alpha-Methyl-D-glucoside <=> D-Glucose + Methanol in the cytosol. beta-glucosidase (methyl-alpha-D-glucoside) (EC 3.2.1.21), encoded by OCPOBL_15710 or OCPOBL_19785 or OCPOBL_20655 or OCPOBL_24175.
- H2O + beta-Methylglucoside <=> D-Glucose + Methanol in the cytosol. beta-glucosidase (EC 3.2.1.21), encoded by OCPOBL_15710 or OCPOBL_19785 or OCPOBL_20655 or OCPOBL_24175.
- H2O + beta-D-Glucosyl-2-coumarinate => D-Glucose + 2-Coumarinate in the cytosol. beta-D-Glucosyl-2-coumarinate glucohydrolase (EC 3.2.1.21), encoded by OCPOBL_15710 or OCPOBL_19785 or OCPOBL_20655 or OCPOBL_24175.
- H2O + D-Glucoside => D-Glucose + ROH in the cytosol. D-Glucoside glucohydrolase (EC 3.2.1.21), encoded by OCPOBL_15710 or OCPOBL_19785 or OCPOBL_20655 or OCPOBL_24175.
- H2O + Cyanoglycoside => D-Glucose + Cyanohydrin in the cytosol. Cyanoglycoside glucohydrolase (EC 3.2.1.21), encoded by OCPOBL_15710 or OCPOBL_19785 or OCPOBL_20655 or OCPOBL_24175. KEGG R04949; MetaNetX MNXR109242.
- H2O + beta-Cellobiose => 2 beta-D-Glucose in the cytosol. cellobiose glucohydrolase (EC 3.2.1.21), encoded by OCPOBL_15710 or OCPOBL_19785 or OCPOBL_20655 or OCPOBL_24175.
- H2O + alpha-Cellobiose => 2 ALPHA-D-GLUCOSE in the cytosol. cellobiose glucohydrolase (EC 3.2.1.21), encoded by OCPOBL_15710 or OCPOBL_19785 or OCPOBL_20655 or OCPOBL_24175.
- H2O + Cyanoglycoside => beta-D-Glucose + Cyanohydrin in the cytosol. Cyanoglycoside glucohydrolase (EC 3.2.1.21), encoded by OCPOBL_15710 or OCPOBL_19785 or OCPOBL_20655 or OCPOBL_24175.
- H2O + Cyanoglycoside => Cyanohydrin + ALPHA-D-GLUCOSE in the cytosol. Cyanoglycoside glucohydrolase (EC 3.2.1.21), encoded by OCPOBL_15710 or OCPOBL_19785 or OCPOBL_20655 or OCPOBL_24175.
- H2O + beta-D-Glucosyl-2-coumarinate => beta-D-Glucose + 2-Coumarinate in the cytosol. beta-D-Glucosyl-2-coumarinate glucohydrolase (EC 3.2.1.21), encoded by OCPOBL_15710 or OCPOBL_19785 or OCPOBL_20655 or OCPOBL_24175.
- H2O + beta-D-Glucosyl-2-coumarinate => 2-Coumarinate + ALPHA-D-GLUCOSE in the cytosol. beta-D-Glucosyl-2-coumarinate glucohydrolase (EC 3.2.1.21), encoded by OCPOBL_15710 or OCPOBL_19785 or OCPOBL_20655 or OCPOBL_24175.
- H2O + Cellulose => beta-D-Glucose in the cytosol. 1,4-beta-D-Glucan glucohydrolase (EC 3.2.1.21), encoded by OCPOBL_15710 or OCPOBL_19785 or OCPOBL_20655 or OCPOBL_24175.
- 499 H2O + Cellulose-e0 => 500 D-Glucose in the extracellular space. Extracellular cellulose degradation (EC 3.2.1.21), encoded by OCPOBL_15710 or OCPOBL_19785 or OCPOBL_20655 or OCPOBL_24175.

Genes: OCPOBL_15710, OCPOBL_19785, OCPOBL_20655, OCPOBL_24175

Subsystem: linustatin bioactivation